Pathway: Metabolic pathways - Variibacter gotjawalensis (part 9 of 9)
KEGG pathway vgo01100
Organism: Variibacter gotjawalensis (Prokaryotes > Bacteria > Alphaproteobacteria > Variibacter)
Genes are placed on KEGG's reference pathway by orthology. The organism may not use every step.

Further reactions:
* Pyridoxal <=> Pyridoxamine. Pyridoxamine + H2O + Oxygen <=> Pyridoxal + Ammonia + Hydrogen peroxide (R01710, EC 1.4.3.5). Catalysed by pyridoxamine 5'-phosphate oxidase: pdxH.
* Pyridoxal <=> Pyridoxine. Pyridoxine + Oxygen <=> Pyridoxal + Hydrogen peroxide (R01711, EC 1.4.3.5). Catalysed by pyridoxamine 5'-phosphate oxidase: pdxH.
* (R)-S-Lactoylglutathione <=> (R)-Lactate. (R)-S-Lactoylglutathione + H2O <=> Glutathione + (R)-Lactate (R01736, EC 3.1.2.6). Catalysed by hydroxyacylglutathione hydrolase: gloB_1 (GJW-30_1_00869), GJW-30_1_01668.
* O-Acetyl-L-homoserine <=> L-Homoserine. Acetyl-CoA + L-Homoserine <=> CoA + O-Acetyl-L-homoserine (R01776, EC 2.3.1.31). Catalysed by homoserine O-acetyltransferase/O-succinyltransferase: metX_1, metX_2; homoserine O-succinyltransferase/O-acetyltransferase: metA.
* Quinate <=> 3-Dehydroquinate. Quinate + NAD+ <=> 3-Dehydroquinate + NADH + H+ (R01872, EC 1.1.1.24). Catalysed by quinate/shikimate dehydrogenase (NAD+): aroE_2.
* O-Acetyl-L-homoserine <=> L-Homocysteine. O-Acetyl-L-homoserine + Thiosulfate + Thioredoxin + H+ <=> L-Homocysteine + Sulfite + Thioredoxin disulfide + Acetate (R02026). Catalysed by cystathionine gamma-synthase: metB_1, metB_2; O-acetylhomoserine (thiol)-lyase: mdeA.
* Imidazole-4-acetaldehyde <=> Imidazole-4-acetate. Imidazole-4-acetaldehyde + NAD+ + H2O <=> Imidazole-4-acetate + NADH + H+ (R04065, EC 1.2.1.3). Catalysed by aldehyde dehydrogenase (NAD+): betB, ald.
* N-Methylhistamine <=> Methylimidazole acetaldehyde. N-Methylhistamine + H2O + Oxygen <=> Methylimidazole acetaldehyde + Ammonia + Hydrogen peroxide (R04674, EC 1.4.3.4). Catalysed by monoamine oxidase: rebO_1, puo.
* (S)-Lactaldehyde <=> Methylglyoxal. (S)-Lactaldehyde + NAD+ <=> Methylglyoxal + NADH + H+ (R10715, EC 1.1.1.6). Catalysed by glycerol dehydrogenase: gldA.
* Nicotinamide-beta-riboside <=> Nicotinamide D-ribonucleotide. Nicotinamide D-ribonucleotide + H2O <=> Nicotinamide-beta-riboside + Orthophosphate (R02323, EC 3.1.3.5). Catalysed by 5'/3'-nucleotidase: surE; 5'-nucleotidase / UDP-sugar diphosphatase: yfkN_2.
* Nicotinamide D-ribonucleotide <=> NAD+. NAD+ + H2O <=> AMP + Nicotinamide D-ribonucleotide (R00103, EC 3.6.1.22, 3.6.1.9). Catalysed by NAD+ diphosphatase: nudC_1; nucleoside triphosphate diphosphatase: mazG.
* Nicotinamide D-ribonucleotide <=> NAD+. ATP + Nicotinamide D-ribonucleotide <=> Diphosphate + NAD+ (R00137, EC 2.7.7.18). Catalysed by nicotinate-nucleotide adenylyltransferase: nadD.
* Nicotinamide D-ribonucleotide <=> Nicotinate D-ribonucleotide. Nicotinamide D-ribonucleotide + H2O <=> Nicotinate D-ribonucleotide + Ammonia (R02322, EC 3.5.1.42). Catalysed by nicotinamide-nucleotide amidase: pncC_1 (GJW-30_1_02991).
* 2-Dehydro-3-deoxy-L-rhamnonate <=> 2,4-Diketo-3-deoxy-L-fuconate. 2-Dehydro-3-deoxy-L-rhamnonate + NAD+ <=> 2,4-Diketo-3-deoxy-L-fuconate + NADH + H+ (R11339, EC 1.1.1.401). Catalysed by 2-dehydro-3-deoxy-L-rhamnonate dehydrogenase (NAD+): fabG_1 (GJW-30_1_00198).
* 2,4-Diketo-3-deoxy-L-fuconate <=> (S)-Lactate. 2,4-Diketo-3-deoxy-L-fuconate + H2O <=> (S)-Lactate + Pyruvate (R10691, EC 3.7.1.26). Catalysed by 2,4-didehydro-3-deoxy-L-rhamnonate hydrolase: GJW-30_1_02212.
* Deoxycytidine <=> Deoxyuridine. Deoxycytidine + H2O <=> Deoxyuridine + Ammonia (R02485, EC 3.5.4.5). Catalysed by cytidine deaminase: bsr.
* Deoxyuridine <=> dUMP. dUMP + H2O <=> Deoxyuridine + Orthophosphate (R02102, EC 3.1.3.5, 3.1.3.89). Catalysed by 5'/3'-nucleotidase: surE; 5'-nucleotidase: GJW-30_1_01539; 5'-nucleotidase / UDP-sugar diphosphatase: yfkN_2.
* (R)-Lactaldehyde <=> Methylglyoxal. (R)-Lactaldehyde + NAD+ <=> Methylglyoxal + NADH + H+ (R02527, EC 1.1.1.79). Catalysed by glyoxylate/hydroxypyruvate reductase: ghrA.
* (R)-S-Lactoylglutathione <=> Methylglyoxal. (R)-S-Lactoylglutathione <=> Glutathione + Methylglyoxal (R02530, EC 4.4.1.5). Catalysed by lactoylglutathione lyase: gloA_1 (GJW-30_1_02573), gloA_2 (GJW-30_1_02946).
* beta-D-Fructose 6-phosphate <=> alpha-D-Glucose 6-phosphate. alpha-D-Glucose 6-phosphate <=> beta-D-Fructose 6-phosphate (R02740, EC 5.3.1.9). Catalysed by glucose-6-phosphate isomerase: pgi.
* 3-Oxoacyl-[acyl-carrier protein] <=> (3R)-3-Hydroxyacyl-[acyl-carrier protein]. (3R)-3-Hydroxyacyl-[acyl-carrier protein] + NADP+ <=> 3-Oxoacyl-[acyl-carrier protein] + NADPH + H+ (R02767, EC 1.1.1.100). Catalysed by 3-oxoacyl-[acyl-carrier protein] reductase: fabG_4, fabG_6, ped, fabG_7, fabG_12.
* (3R)-3-Hydroxyacyl-[acyl-carrier protein] <=> trans-2,3-Dehydroacyl-[acyl-carrier protein]. (3R)-3-Hydroxyacyl-[acyl-carrier protein] <=> trans-2,3-Dehydroacyl-[acyl-carrier protein] + H2O (R10208, EC 4.2.1.59). Catalysed by 3-hydroxyacyl-[acyl-carrier protein] dehydratase / trans-2-decenoyl-[acyl-carrier protein] isomerase: fabA; 3-hydroxyacyl-[acyl-carrier-protein] dehydratase: fabZ_1, fabZ_2.
* UDP-N-acetylmuramoyl-L-alanine <=> UDP-N-acetylmuramoyl-L-alanyl-D-glutamate. ATP + UDP-N-acetylmuramoyl-L-alanine + D-Glutamate <=> ADP + Orthophosphate + UDP-N-acetylmuramoyl-L-alanyl-D-glutamate (R02783, EC 6.3.2.9). Catalysed by UDP-N-acetylmuramoylalanine--D-glutamate ligase: murD (GJW-30_1_01842).
* UDP-N-acetylmuramoyl-L-alanyl-gamma-D-glutamyl-L-lysine <=> UDPMurNAc(oyl-L-Ala-D-gamma-Glu-L-Lys-D-Ala-D-Ala). ATP + UDP-N-acetylmuramoyl-L-alanyl-gamma-D-glutamyl-L-lysine + D-Alanyl-D-alanine <=> ADP + Orthophosphate + UDPMurNAc(oyl-L-Ala-D-gamma-Glu-L-Lys-D-Ala-D-Ala) (R04573, EC 6.3.2.10). Catalysed by UDP-N-acetylmuramoyl-tripeptide--D-alanyl-D-alanine ligase: murF.
* UDPMurNAc(oyl-L-Ala-D-gamma-Glu-L-Lys-D-Ala-D-Ala) <=> MurAc(oyl-L-Ala-D-gamma-Glu-L-Lys-D-Ala-D-Ala)-diphospho-undecaprenol. UDPMurNAc(oyl-L-Ala-D-gamma-Glu-L-Lys-D-Ala-D-Ala) + di-trans,poly-cis-Undecaprenyl phosphate <=> UMP + MurAc(oyl-L-Ala-D-gamma-Glu-L-Lys-D-Ala-D-Ala)-diphospho-undecaprenol (R05629, EC 2.7.8.13). Catalysed by phospho-N-acetylmuramoyl-pentapeptide-transferase: mraY.
* MurAc(oyl-L-Ala-D-gamma-Glu-L-Lys-D-Ala-D-Ala)-diphospho-undecaprenol <=> Undecaprenyl-diphospho-N-acetylmuramoyl-(N-acetylglucosamine)-L-alanyl-gamma-D-glutamyl-L-lysyl-D-alanyl-D-alanine. MurAc(oyl-L-Ala-D-gamma-Glu-L-Lys-D-Ala-D-Ala)-diphospho-undecaprenol + UDP-N-acetyl-alpha-D-glucosamine <=> Undecaprenyl-diphospho-N-acetylmuramoyl-(N-acetylglucosamine)-L-alanyl-gamma-D-glutamyl-L-lysyl-D-alanyl-D-alanine + UDP (R05662, EC 2.4.1.227). Catalysed by UDP-N-acetylglucosamine--N-acetylmuramyl-(pentapeptide) pyrophosphoryl-undecaprenol N-acetylglucosamine transferase: murG.
* XTP <=> Xanthosine 5'-phosphate. XTP + H2O <=> Xanthosine 5'-phosphate + Diphosphate (R02720, EC 3.6.1.66). Catalysed by XTP/dITP diphosphohydrolase: rdgB.
* 5-Hydroxyindoleacetaldehyde <=> Serotonin. Serotonin + H2O + Oxygen <=> 5-Hydroxyindoleacetaldehyde + Ammonia + Hydrogen peroxide (R02908, EC 1.4.3.4). Catalysed by monoamine oxidase: rebO_1, puo.
* Pantetheine <=> Pantetheine 4'-phosphate. ATP + Pantetheine <=> ADP + Pantetheine 4'-phosphate (R02971, EC 2.7.1.33). Catalysed by type I pantothenate kinase: coaA.
* Vinylacetyl-CoA <=> Crotonoyl-CoA (R03031, EC 5.3.3.3). Catalysed by 4-hydroxybutyryl-CoA dehydratase / vinylacetyl-CoA-Delta-isomerase: abfD.
* UDP-N-acetylmuramoyl-L-alanine <=> UDP-N-acetylmuramate. ATP + UDP-N-acetylmuramate + L-Alanine <=> ADP + Orthophosphate + UDP-N-acetylmuramoyl-L-alanine (R03193, EC 6.3.2.8). Catalysed by UDP-N-acetylmuramate--alanine ligase: murC (GJW-30_1_01845).
* O-Acetyl-L-homoserine <=> L-Cystathionine. O-Acetyl-L-homoserine + L-Cysteine <=> L-Cystathionine + Acetate (R03217, EC 2.5.1.48). Catalysed by cystathionine gamma-synthase: metB_1, metB_2.
* 4-Trimethylammoniobutanal <=> 4-Trimethylammoniobutanoate. 4-Trimethylammoniobutanal + NAD+ + H2O <=> 4-Trimethylammoniobutanoate + NADH + H+ (R03283, EC 1.2.1.3). Catalysed by aldehyde dehydrogenase (NAD+): betB, ald.
* 3-Hydroxyphenylacetate <=> 3,4-Dihydroxyphenylacetate. 3-Hydroxyphenylacetate + Oxygen + NADH + H+ <=> 3,4-Dihydroxyphenylacetate + NAD+ + H2O (R03299, EC 1.14.14.9). Catalysed by 4-hydroxyphenylacetate 3-monooxygenase: hpaB.
* 2-Carboxy-2,5-dihydro-5-oxofuran-2-acetate <=> 3-Carboxy-cis,cis-muconate (R03307, EC 5.5.1.2). Catalysed by 3-carboxy-cis,cis-muconate cycloisomerase: pcaB (GJW-30_1_03800).
* 3-Carboxy-cis,cis-muconate <=> 3,4-Dihydroxybenzoate. 3,4-Dihydroxybenzoate + Oxygen <=> 3-Carboxy-cis,cis-muconate (R01631, EC 1.13.11.3). Catalysed by protocatechuate 3,4-dioxygenase, alpha subunit: pcaG (GJW-30_1_00415); protocatechuate 3,4-dioxygenase, beta subunit: pcaH (GJW-30_1_00414).
* (R)-3-(4-Hydroxyphenyl)lactate <=> 3-(4-Hydroxyphenyl)pyruvate. (R)-3-(4-Hydroxyphenyl)lactate + NAD+ <=> 3-(4-Hydroxyphenyl)pyruvate + NADH + H+ (R03337, EC 1.1.1.237). Catalysed by hydroxycarboxylate dehydrogenase B: ybiC.
* (R)-3-(4-Hydroxyphenyl)lactate <=> 3-(4-Hydroxyphenyl)pyruvate. (R)-3-(4-Hydroxyphenyl)lactate + NADP+ <=> 3-(4-Hydroxyphenyl)pyruvate + NADPH + H+ (R03339, EC 1.1.1.237). Catalysed by hydroxycarboxylate dehydrogenase B: ybiC.
* 2-Carboxy-2,5-dihydro-5-oxofuran-2-acetate <=> 2-Oxo-2,3-dihydrofuran-5-acetate. 2-Carboxy-2,5-dihydro-5-oxofuran-2-acetate <=> 2-Oxo-2,3-dihydrofuran-5-acetate + CO2 (R03470, EC 4.1.1.44). Catalysed by 4-carboxymuconolactone decarboxylase: GJW-30_1_00332, GJW-30_1_01121, GJW-30_1_01401, GJW-30_1_02094, GJW-30_1_02630, GJW-30_1_03658, GJW-30_1_04402.
* 2',3'-Cyclic AMP <=> 3'-AMP. 2',3'-Cyclic AMP + H2O <=> 3'-AMP (R03537, EC 3.1.4.16). Catalysed by 2',3'-cyclic-nucleotide 2'-phosphodiesterase: GJW-30_1_04236.
* 3'-AMP <=> Adenosine. 3'-AMP + H2O <=> Adenosine + Orthophosphate (R01562, EC 3.1.3.6). Catalysed by 5'/3'-nucleotidase: surE.
* 2',3'-Cyclic UMP <=> 3'-UMP. 2',3'-Cyclic UMP + H2O <=> 3'-UMP (R03538, EC 3.1.4.16). Catalysed by 2',3'-cyclic-nucleotide 2'-phosphodiesterase: GJW-30_1_04236.
* 3'-UMP <=> Uridine. 3'-UMP + H2O <=> Uridine + Orthophosphate (R01877, EC 3.1.3.6). Catalysed by 5'/3'-nucleotidase: surE.
* Cyanate <=> Carbamate. Cyanate + H+ + HCO3- <=> CO2 + Carbamate (R03546, EC 4.2.1.104). Catalysed by cyanate lyase: cynS (GJW-30_1_01528).
* Carbamate <=> Carbamoyl phosphate. ATP + Carbamate <=> ADP + Carbamoyl phosphate (R01395, EC 2.7.2.2, 6.3.5.5). Catalysed by carbamate kinase: arcC2; carbamoyl-phosphate synthase large subunit: carB; carbamoyl-phosphate synthase small subunit: carA.
* L-Selenocysteine <=> L-Alanine + Hydrogen selenide. L-Selenocysteine + Reduced acceptor <=> Hydrogen selenide + L-Alanine + Acceptor (R03599, EC 4.4.1.16). Catalysed by cysteine desulfurase / selenocysteine lyase: csd (GJW-30_1_03394).
* Glutaminyl-tRNA <=> L-Glutamine. ATP + L-Glutamine + tRNA(Gln) <=> AMP + Diphosphate + Glutaminyl-tRNA (R03652, EC 6.1.1.18). Catalysed by glutaminyl-tRNA synthetase: glnS (GJW-30_1_02825).
* Aminoacetone <=> Methylglyoxal. Aminoacetone + H2O + Oxygen <=> Methylglyoxal + Ammonia + Hydrogen peroxide (R02529, EC 1.4.3.4). Catalysed by monoamine oxidase: rebO_1, puo.
* Phylloquinone <=> Phylloquinol. Phylloquinone + NADH + H+ <=> Phylloquinol + NAD+ (R03816, EC 1.6.5.2). Catalysed by NAD(P)H dehydrogenase (quinone): pnpB.
* Glutaminyl-tRNA <=> L-Glutamyl-tRNA(Gln). Glutaminyl-tRNA + L-Glutamate + Orthophosphate + ADP <=> L-Glutamyl-tRNA(Gln) + L-Glutamine + ATP + H2O (R03905, EC 6.3.5.7). Catalysed by aspartyl-tRNA(Asn)/glutamyl-tRNA(Gln) amidotransferase subunit A: gatA_3 (GJW-30_1_01685), atzE (GJW-30_1_02184), gatA_4 (GJW-30_1_02613), gatA_5 (GJW-30_1_02799), aam_2 (GJW-30_1_02956); aspartyl-tRNA(Asn)/glutamyl-tRNA(Gln) amidotransferase subunit B: gatB (GJW-30_1_02803); aspartyl-tRNA(Asn)/glutamyl-tRNA(Gln) amidotransferase subunit C: gatC (GJW-30_1_02797).
* 2',3'-Cyclic CMP <=> 3'-CMP. 2',3'-Cyclic CMP + H2O <=> 3'-CMP (R03929, EC 3.1.4.16). Catalysed by 2',3'-cyclic-nucleotide 2'-phosphodiesterase: GJW-30_1_04236.
* 3'-CMP <=> Cytidine. 3'-CMP + H2O <=> Cytidine + Orthophosphate (R02370, EC 3.1.3.6). Catalysed by 5'/3'-nucleotidase: surE.
* 2-Hydroxyglutarate <=> 2-Hydroxyglutaryl-CoA. Acetyl-CoA + 2-Hydroxyglutarate <=> Acetate + 2-Hydroxyglutaryl-CoA (R04000, EC 2.8.3.12). Catalysed by glutaconate CoA-transferase, subunit A: catI (GJW-30_1_03980); glutaconate CoA-transferase, subunit B: catJ (GJW-30_1_03981).
* 3-Hydroxyisovaleryl-CoA <=> 3-Methylcrotonyl-CoA. 3-Hydroxyisovaleryl-CoA <=> 3-Methylcrotonyl-CoA + H2O (R04137, EC 4.2.1.17). Catalysed by enoyl-CoA hydratase: echA8_10; 3-hydroxyacyl-CoA dehydrogenase / enoyl-CoA hydratase / 3-hydroxybutyryl-CoA epimerase: fadJ_1.
* (2S,3S)-3-Hydroxy-2-methylbutanoyl-CoA <=> 2-Methylacetoacetyl-CoA. (2S,3S)-3-Hydroxy-2-methylbutanoyl-CoA + NAD+ <=> 2-Methylacetoacetyl-CoA + NADH + H+ (R04203, EC 1.1.1.35). Catalysed by 3-hydroxyacyl-CoA dehydrogenase / enoyl-CoA hydratase / 3-hydroxybutyryl-CoA epimerase: fadJ_1.
* (2S,3S)-3-Hydroxy-2-methylbutanoyl-CoA <=> 2-Methylbut-2-enoyl-CoA. (2S,3S)-3-Hydroxy-2-methylbutanoyl-CoA <=> 2-Methylbut-2-enoyl-CoA + H2O (R04204, EC 4.2.1.17). Catalysed by enoyl-CoA hydratase: echA8_10; 3-hydroxyacyl-CoA dehydrogenase / enoyl-CoA hydratase / 3-hydroxybutyryl-CoA epimerase: fadJ_1.
* 2-Methylbut-2-enoyl-CoA <=> (S)-2-Methylbutanoyl-CoA. (S)-2-Methylbutanoyl-CoA + Acceptor <=> 2-Methylbut-2-enoyl-CoA + Reduced acceptor (R03172, EC 1.3.8.7). Catalysed by acyl-CoA dehydrogenase: acrC_1, acrC_2, GJW-30_1_01044, mmgC_4, mmgC_8.
* O-1-Alk-1-enyl-2-acyl-sn-glycero-3-phosphoethanolamine <=> 2-Acyl-1-(1-alkenyl)-sn-glycero-3-phosphate. O-1-Alk-1-enyl-2-acyl-sn-glycero-3-phosphoethanolamine + H2O <=> 2-Acyl-1-(1-alkenyl)-sn-glycero-3-phosphate + Ethanolamine (R07385, EC 3.1.4.4). Catalysed by phospholipase D1/2: ydjZ.
* 4-Carboxy-4-hydroxy-2-oxoadipate <=> (1E)-4-Oxobut-1-ene-1,2,4-tricarboxylate. 4-Carboxy-4-hydroxy-2-oxoadipate <=> (1E)-4-Oxobut-1-ene-1,2,4-tricarboxylate + H2O (R04478, EC 4.2.1.83). Catalysed by 4-oxalmesaconate hydratase: GJW-30_1_04279.
* 3-(3-Hydroxyphenyl)propanoic acid <=> 3-(2,3-Dihydroxyphenyl)propanoate. 3-(3-Hydroxyphenyl)propanoic acid + Oxygen + NADH + H+ <=> 3-(2,3-Dihydroxyphenyl)propanoate + H2O + NAD+ (R06786, EC 1.14.13.127). Catalysed by 3-(3-hydroxy-phenyl)propionate hydroxylase: mhpA.
* Phenylpropanoate <=> cis-3-(Carboxy-ethyl)-3,5-cyclo-hexadiene-1,2-diol. Phenylpropanoate + Oxygen + NADH + H+ <=> cis-3-(Carboxy-ethyl)-3,5-cyclo-hexadiene-1,2-diol + NAD+ (R06782, EC 1.14.12.19). Catalysed by 3-phenylpropionate/trans-cinnamate dioxygenase ferredoxin reductase component: thcD; 3-phenylpropionate/trans-cinnamate dioxygenase ferredoxin component: andAb.
* 5-Hydroxyindoleacetaldehyde <=> 5-Hydroxyindoleacetate. 5-Hydroxyindoleacetaldehyde + NAD+ + H2O <=> 5-Hydroxyindoleacetate + H+ + NADH (R04903, EC 1.2.1.3). Catalysed by aldehyde dehydrogenase (NAD+): betB, ald.
* 5-Hydroxykynurenamine <=> 4,6-Dihydroxyquinoline. 5-Hydroxykynurenamine + H2O + Oxygen <=> 4,6-Dihydroxyquinoline + Ammonia + Hydrogen peroxide + H2O (R04908, EC 1.4.3.4). Catalysed by monoamine oxidase: rebO_1, puo.
* Se-Methyl-L-selenocysteine <=> Methaneselenol. Se-Methyl-L-selenocysteine + H2O <=> Pyruvate + Ammonia + Methaneselenol (R09366, EC 4.4.1.1). Catalysed by cystathionine gamma-lyase: metC_1.
* L-Selenocysteine <=> L-Selenocystathionine. O-Phosphorylhomoserine + L-Selenocysteine <=> L-Selenocystathionine + Orthophosphate (R04944, EC 2.5.1.48). Catalysed by cystathionine gamma-synthase: metB_1, metB_2.
* L-Selenocystathionine <=> Selenohomocysteine. L-Selenocystathionine + H2O <=> Selenohomocysteine + Ammonia + Pyruvate (R04941, EC 4.4.1.13). Catalysed by cysteine-S-conjugate beta-lyase: metC_2.
* Selenohomocysteine <=> L-Selenomethionine. Selenohomocysteine + 5-Methyltetrahydropteroyltri-L-glutamate <=> L-Selenomethionine + Tetrahydropteroyltri-L-glutamate (R09365, EC 2.1.1.13, 2.1.1.14). Catalysed by 5-methyltetrahydrofolate--homocysteine methyltransferase: metH_1, metH_2; 5-methyltetrahydropteroyltriglutamate--homocysteine methyltransferase: xecA1_1, xecA1_2.
* L-Selenomethionine <=> Methaneselenol. L-Selenomethionine + H2O <=> Methaneselenol + Ammonia + 2-Oxobutanoate (R04770, EC 4.4.1.1). Catalysed by cystathionine gamma-lyase: metC_1.
* L-Selenomethionine <=> Selenomethionyl-tRNA(Met). ATP + L-Selenomethionine + tRNA(Met) <=> AMP + Diphosphate + Selenomethionyl-tRNA(Met) (R04773, EC 6.1.1.10). Catalysed by methionyl-tRNA synthetase: metG_1 (GJW-30_1_00915), metG_2 (GJW-30_1_03013).
* L-Selenocysteine <=> L-Selenocystathionine. O-Succinyl-L-homoserine + L-Selenocysteine <=> L-Selenocystathionine + Succinate (R04946, EC 2.5.1.48). Catalysed by cystathionine gamma-synthase: metB_1, metB_2.
* 2',3'-Cyclic GMP <=> Guanosine 3'-phosphate. 2',3'-Cyclic GMP + H2O <=> Guanosine 3'-phosphate (R05135, EC 3.1.4.16). Catalysed by 2',3'-cyclic-nucleotide 2'-phosphodiesterase: GJW-30_1_04236.
* Guanosine 3'-phosphate <=> Guanosine. Guanosine 3'-phosphate + H2O <=> Guanosine + Orthophosphate (R02148, EC 3.1.3.6). Catalysed by 5'/3'-nucleotidase: surE.
* trans-3-Chloroacrylic acid <=> trans-3-Chloroallyl aldehyde. trans-3-Chloroallyl aldehyde + H2O <=> trans-3-Chloroacrylic acid + 2 H+ (R05237, EC 1.2.1.3). Catalysed by aldehyde dehydrogenase (NAD+): betB, ald.
* trans-3-Chloroallyl aldehyde <=> trans-3-Chloro-2-propene-1-ol. trans-3-Chloro-2-propene-1-ol + NAD+ <=> trans-3-Chloroallyl aldehyde + NADH + H+ (R05233, EC 1.1.1.1). Catalysed by S-(hydroxymethyl)glutathione dehydrogenase / alcohol dehydrogenase: flhA; alcohol dehydrogenase, propanol-preferring: adh, GJW-30_1_03515.
* cis-3-Chloroacrylic acid <=> cis-3-Chloroallyl aldehyde. cis-3-Chloroallyl aldehyde + H2O <=> cis-3-Chloroacrylic acid + 2 H+ (R05238, EC 1.2.1.3). Catalysed by aldehyde dehydrogenase (NAD+): betB, ald.
* cis-3-Chloroallyl aldehyde <=> cis-3-Chloro-2-propene-1-ol. cis-3-Chloro-2-propene-1-ol + NAD+ <=> cis-3-Chloroallyl aldehyde + NADH + H+ (R05234, EC 1.1.1.1). Catalysed by S-(hydroxymethyl)glutathione dehydrogenase / alcohol dehydrogenase: flhA; alcohol dehydrogenase, propanol-preferring: adh, GJW-30_1_03515.
* Chloroacetic acid <=> Chloroacetaldehyde. Chloroacetaldehyde + NAD+ + H2O <=> Chloroacetic acid + NADH + H+ (R05286, EC 1.2.1.3). Catalysed by aldehyde dehydrogenase (NAD+): betB, ald.
* Chloroacetic acid <=> Glycolate. Chloroacetic acid + H2O <=> Glycolate + Hydrochloric acid (R05287, EC 3.8.1.2, 3.8.1.3). Catalysed by 2-haloacid dehalogenase: hdl_IVa_1 (GJW-30_1_00480), hdl_IVa_2 (GJW-30_1_00865), hdl_IVa_3 (GJW-30_1_02757); haloacetate dehalogenase: GJW-30_1_00409, GJW-30_1_01091.
* 4-Chlorocatechol <=> 5-Chloro-2-hydroxymuconic semialdehyde. 4-Chlorocatechol + Oxygen <=> 5-Chloro-2-hydroxymuconic semialdehyde (R05406, EC 1.13.11.2). Catalysed by catechol 2,3-dioxygenase: catE.
* Biuret <=> Urea-1-carboxylate. Biuret + H2O <=> Urea-1-carboxylate + Ammonia (R05563, EC 3.5.1.84). Catalysed by biuret amidohydrolase: rutB (GJW-30_1_00300).
* L-Allothreonine <=> Glycine. L-Allothreonine <=> Glycine + Acetaldehyde (R06171, EC 4.1.2.48). Catalysed by threonine aldolase: ltaE.
* (R,R)-Tartaric acid <=> 2-Hydroxy-3-oxosuccinate. (R,R)-Tartaric acid + NAD+ <=> 2-Hydroxy-3-oxosuccinate + NADH + H+ (R06180, EC 1.1.1.93). Catalysed by tartrate dehydrogenase/decarboxylase / D-malate dehydrogenase: ttuC, dmlA.
* Biotin sulfoxide <=> Biotin. Biotin sulfoxide + NADPH + H+ <=> Biotin + NADP+ + H2O (R10127, EC 1.-.-.-). Catalysed by biotin/methionine sulfoxide reductase: dmsA (GJW-30_1_03982).
* 2-Furoyl-CoA <=> S-(5-Hydroxy-2-furoyl)-CoA. 2-Furoyl-CoA + Acceptor + H2O <=> S-(5-Hydroxy-2-furoyl)-CoA + Reduced acceptor (R02987, EC 1.3.99.8). Catalysed by 2-furoyl-CoA dehydrogenase 2Fe-2S iron sulfur subunit: cdhC_3 (GJW-30_1_04058).
* 2-Dehydro-3-deoxy-L-fuconate <=> 2,4-Diketo-3-deoxy-L-fuconate. 2-Dehydro-3-deoxy-L-fuconate + NAD+ <=> 2,4-Diketo-3-deoxy-L-fuconate + NADH + H+ (R10690, EC 1.1.1.434). Catalysed by 2-dehydro-3-deoxy-L-fuconate 4-dehydrogenase: GJW-30_1_00187.
* Propane-1,2-diol <=> Hydroxyacetone. Propane-1,2-diol + NAD+ <=> Hydroxyacetone + NADH + H+ (R10717, EC 1.1.1.6). Catalysed by glycerol dehydrogenase: gldA.
* (S)-2-Aminobutanoate <=> 2-Oxobutanoate. (S)-2-Aminobutanoate + 2-Oxoglutarate <=> 2-Oxobutanoate + L-Glutamate (R10991, EC 2.6.1.42). Catalysed by branched-chain amino acid aminotransferase: ilvE.
* (S)-2-Aminobutanoate <=> gamma-L-Glutamyl-L-2-aminobutyrate. ATP + L-Glutamate + (S)-2-Aminobutanoate <=> ADP + Orthophosphate + gamma-L-Glutamyl-L-2-aminobutyrate (R10993, EC 6.3.2.2). Catalysed by glutamate---cysteine ligase: gshA.
* gamma-L-Glutamyl-L-2-aminobutyrate <=> Ophthalmate. ATP + gamma-L-Glutamyl-L-2-aminobutyrate + Glycine <=> ADP + Orthophosphate + Ophthalmate (R10994, EC 6.3.2.3). Catalysed by glutathione synthase: gshB.
* Oxamate <=> Oxalate. Oxamate + H2O <=> Oxalate + Ammonia (R11617, EC 3.5.1.126). Catalysed by oxamate amidohydrolase: ywrD_2 (GJW-30_1_02477).
* H. pylori KDO2-lipid IVA <=> Stearoyl-KDO2-lipid IVA. Octadecanoyl-[acyl-carrier protein] + H. pylori KDO2-lipid IVA <=> Stearoyl-KDO2-lipid IVA + Acyl-carrier protein (R12193, EC 2.3.1.-). Catalysed by Kdo2-lipid IVA lauroyltransferase/acyltransferase: msbB.
* Acyl-[acyl-carrier protein] <=> Acyl phosphate. Acyl-[acyl-carrier protein] + Orthophosphate <=> Acyl phosphate + Acyl-carrier protein (R12240, EC 2.3.1.274). Catalysed by phosphate acyltransferase: plsX (GJW-30_1_03315).
* Acyl-[acyl-carrier protein] + Malonyl-[acyl-carrier protein] <=> 3-Oxoacyl-[acyl-carrier protein] + CO2 + Acyl-carrier protein (R02768, EC 2.3.1.179, 2.3.1.41). Catalysed by 3-oxoacyl-[acyl-carrier-protein] synthase I: fabB; 3-oxoacyl-[acyl-carrier-protein] synthase II: fabF_1, fabF_2, fabF_3.

Other genes on the map:
* petA (GJW-30_1_01739): ubiquinol-cytochrome c reductase iron-sulfur subunit [K00411; EC 7.1.1.8]
* fbcH_1 (GJW-30_1_01740): cytochrome b/c1 [K00412]
* fbcH_2 (GJW-30_1_01741): cytochrome b/c1 [K00413]
* atpB (GJW-30_1_00404): ATP synthase subunit a [K02108]
* atpF (GJW-30_1_00401): ATP synthase subunit b precursor [K02109]
* atpF2 (GJW-30_1_00402): ATP synthase subunit b 2 [K02109]
* atpE (GJW-30_1_00403): ATP synthase subunit c [K02110]
* atpA (GJW-30_1_01172): ATP synthase subunit alpha [K02111; EC 7.1.2.2, 7.2.2.1]
* atpD (GJW-30_1_01175): ATP synthase subunit beta [K02112; EC 7.1.2.2, 7.2.2.1]
* atpH (GJW-30_1_01171): ATP synthase subunit delta [K02113]
* atpC (GJW-30_1_01176): ATP synthase epsilon chain [K02114]
* atpG (GJW-30_1_01173): ATP synthase gamma chain [K02115]
* ctaG (GJW-30_1_01297): cytochrome c oxidase assembly protein CtaG [K02258]
* ctaD (GJW-30_1_01300): cytochrome c oxidase subunit 1 [K02274; EC 7.1.1.9]
* ctaC (GJW-30_1_01301): cytochrome c oxidase subunit 2 precursor [K02275; EC 7.1.1.9]
* ctaE (GJW-30_1_01296): cytochrome c oxidase subunit 3 [K02276; EC 7.1.1.9]
* cyoC (GJW-30_1_04174): cytochrome bo(3) ubiquinol oxidase subunit 3 [K02299]
* cyoD (GJW-30_1_04173): cytochrome bo(3) ubiquinol oxidase subunit 4 [K02300]
* rfaC (GJW-30_1_02193): lipopolysaccharide heptosyltransferase 1 [K02841; EC 2.4.99.23]
* ftsI (GJW-30_1_01838): peptidoglycan synthase FtsI [K03587; EC 3.4.16.4]
* pbpF_1 (GJW-30_1_01163): penicillin-binding protein 1F [K03814; EC 2.4.99.28]
* ndh (GJW-30_1_01419): NADH dehydrogenase [K03885; EC 1.6.5.9]
* pbpG (GJW-30_1_00228): penicillin-binding protein 2D [K05366; EC 2.4.99.28, 3.4.16.4]
* mrcA (GJW-30_1_03419): penicillin-binding protein 1A [K05366; EC 2.4.99.28, 3.4.16.4]
* pbpF_3 (GJW-30_1_03811): penicillin-binding protein 1F [K05366; EC 2.4.99.28, 3.4.16.4]
* pbpF_2 (GJW-30_1_02958): penicillin-binding protein 1F [K05367; EC 2.4.99.28]
* dacA (GJW-30_1_03016): D-alanyl-D-alanine carboxypeptidase DacA precursor [K07258; EC 3.4.16.4]
* dacF_2 (GJW-30_1_03370): D-alanyl-D-alanine carboxypeptidase DacF precursor [K07258; EC 3.4.16.4]
* cycM_1 (GJW-30_1_00694): cytochrome c-552 [K08738]
* GJW-30_1_00967: cytochrome c2 [K08738]
* cycM_2 (GJW-30_1_02930): cytochrome c-552 [K08738]
* GJW-30_1_02234: hypothetical protein [K29114; EC 2.4.1.-]

Modules complete in this genome:
* Valine/isoleucine biosynthesis, pyruvate => valine / 2-oxobutanoate => isoleucine (M00019)
* Serine biosynthesis, glycerate-3P => serine (M00020)
* Cysteine biosynthesis, serine => cysteine (M00021)
* Shikimate pathway, phosphoenolpyruvate + erythrose-4P => chorismate (M00022)
* Tryptophan biosynthesis, chorismate => tryptophan (M00023)
* Tetrahydrofolate biosynthesis, GTP => THF (M00126)
* Fumarate reductase, prokaryotes (M00150)
* Histidine biosynthesis, PRPP => histidine (M00026)
* Ornithine biosynthesis, glutamate => ornithine (M00028)
* De novo purine biosynthesis, PRPP + glutamine => IMP (M00048)
* Adenine ribonucleotide biosynthesis, IMP => ADP,ATP (M00049)
* Guanine ribonucleotide biosynthesis, IMP => GDP,GTP (M00050)
* Pyrimidine ribonucleotide biosynthesis, UMP => UDP/UTP,CDP/CTP (M00052)
* Deoxyribonucleotide biosynthesis, ADP/GDP/CDP/UDP => dATP/dGTP/dCTP/dUTP (M00053)
* beta-Oxidation, acyl-CoA synthesis (M00086)
* GABA biosynthesis, eukaryotes, putrescine => GABA (M00135)
* C1-unit interconversion, prokaryotes (M00140)
* Cysteine biosynthesis, homocysteine + serine => cysteine (M00338)
* NADH:quinone oxidoreductase, prokaryotes (M00144)
* Succinate dehydrogenase, prokaryotes (M00149)
* Citrate cycle, first carbon oxidation, oxaloacetate => 2-oxoglutarate (M00010)
* Citrate cycle, second carbon oxidation, 2-oxoglutarate => oxaloacetate (M00011)
* Glyoxylate cycle (M00012)
* Glycolysis, core module involving three-carbon compounds (M00002)
* Gluconeogenesis, oxaloacetate => fructose-6P (M00003)
* PRPP biosynthesis, ribose-5P => PRPP (M00005)
* Glutathione biosynthesis, glutamate => glutathione (M00118)
* Pantothenate biosynthesis, valine/L-aspartate => pantothenate (M00119)
* Pentose phosphate pathway, non-oxidative phase, fructose-6P => ribose-5P (M00007)
* Citrate cycle (TCA cycle, Krebs cycle) (M00009)
* Proline biosynthesis, glutamate => proline (M00015)
* Lysine biosynthesis, succinyl-DAP pathway, aspartate => lysine (M00016)
* Methionine biosynthesis, aspartate => homoserine => methionine (M00017)
* Threonine biosynthesis, aspartate => homoserine => threonine (M00018)
* Coenzyme A biosynthesis, pantothenate => CoA (M00120)
* Propanoyl-CoA metabolism, propanoyl-CoA => succinyl-CoA (M00741)
* Cytochrome bc1 complex respiratory unit (M00151)
* Cytochrome c oxidase, prokaryotes (M00155)
* UDP-Glc biosynthesis, Glc => UDP-Glc (M00549)
* Glycine cleavage system (M00621)
* Cytochrome o ubiquinol oxidase (M00417)
* Assimilatory nitrate reduction, nitrate => ammonia (M00531)
* Sulfur oxidation, SOX system, thiosulfate => sulfate (M00595)
* Isoleucine biosynthesis, threonine => 2-oxobutanoate => isoleucine (M00570)
* F-type ATPase, prokaryotes and chloroplasts (M00157)
* Leucine biosynthesis, 2-oxoisovalerate => 2-oxoisocaproate (M00432)
* Fatty acid biosynthesis, initiation (M00082)
* Fatty acid biosynthesis, elongation (M00083)
* CAM (Crassulacean acid metabolism), dark (M00168)
* Pyruvate oxidation, pyruvate => acetyl-CoA (M00307)
* beta-Oxidation (M00087)
* Phosphatidylcholine (PC) biosynthesis, PE => PC (M00091)
* Phosphatidylethanolamine (PE) biosynthesis, PA => PS => PE (M00093)
* CAM (Crassulacean acid metabolism), light (M00169)
* Arginine biosynthesis, ornithine => arginine (M00844)
* dTDP-L-Rha biosynthesis, Glc-1P => dTDP-L-Rha (M00793)
* Lipoic acid biosynthesis, plants and bacteria, octanoyl-ACP => dihydrolipoyl-E2/H (M00881)
* Molybdenum cofactor biosynthesis, GTP => molybdenum cofactor (M00880)
* Pyrimidine deoxyribonucleotide biosynthesis, UDP => dTTP (M00938)
* Proline degradation, proline => glutamate (M00970)
* UDP-GlcNAc biosynthesis, prokaryotes, Fru-6P => UDP-GlcNAc (M00909)
* Adenine ribonucleotide degradation, AMP => Urate (M00958)
* UDP-MurNAc biosynthesis, Fru-6P => UDP-MurNAc (M00995)
* GDP-L-Fuc biosynthesis, GDP-Man => GDP-L-Fuc (M01016)
* PreQ1 biosynthesis, GTP => 7-Aminomethyl-7-deazaguanine (M00988)
* GDP-D-Rha4N biosynthesis, Fru-6P => GDP-D-Rha4N (M01006)
* Sulfide oxidation, sulfide => sulfur (M00985)
* GDP-Man biosynthesis, Fru-6P => GDP-Man (M01000)
* GDP-D-Rha biosynthesis, GDP-Man => GDP-D-Rha (M01018)

Related pathways:
* Glycolysis / Gluconeogenesis; Citrate cycle (TCA cycle); Pentose phosphate pathway; Pentose and glucuronate interconversions; Fructose and mannose metabolism; Galactose metabolism; Ascorbate and aldarate metabolism; Fatty acid biosynthesis; Fatty acid degradation; Secondary bile acid biosynthesis; Ubiquinone and other terpenoid-quinone biosynthesis; Oxidative phosphorylation; Arginine biosynthesis; Purine metabolism; Pyrimidine metabolism; Alanine, aspartate and glutamate metabolism; Glycine, serine and threonine metabolism; Monobactam biosynthesis; Cysteine and methionine metabolism; Valine, leucine and isoleucine degradation; Valine, leucine and isoleucine biosynthesis; Lysine biosynthesis; Lysine degradation; Penicillin and cephalosporin biosynthesis; Arginine and proline metabolism; Carbapenem biosynthesis; Histidine metabolism; Tyrosine metabolism; Phenylalanine metabolism; Chlorocyclohexane and chlorobenzene degradation; Benzoate degradation; Tryptophan metabolism; Phenylalanine, tyrosine and tryptophan biosynthesis; Novobiocin biosynthesis; Phenazine biosynthesis; beta-Alanine metabolism; Taurine and hypotaurine metabolism; Phosphonate and phosphinate metabolism; Selenocompound metabolism; Cyanoamino acid metabolism; D-Amino acid metabolism; Glutathione metabolism; Starch and sucrose metabolism; Amino sugar and nucleotide sugar metabolism; Streptomycin biosynthesis; Polyketide sugar unit biosynthesis; Acarbose and validamycin biosynthesis; Lipopolysaccharide biosynthesis; O-Antigen nucleotide sugar biosynthesis; Exopolysaccharide biosynthesis; Peptidoglycan biosynthesis; Teichoic acid biosynthesis; Glycerolipid metabolism; Inositol phosphate metabolism; Glycerophospholipid metabolism; Pyruvate metabolism; Dioxin degradation; Xylene degradation; Chloroalkane and chloroalkene degradation; Naphthalene degradation; Aminobenzoate degradation; Glyoxylate and dicarboxylate metabolism; Nitrotoluene degradation; Propanoate metabolism; Styrene degradation; Butanoate metabolism; C5-Branched dibasic acid metabolism; One carbon pool by folate; Methane metabolism; Carbon fixation by Calvin cycle; Other carbon fixation pathways; Thiamine metabolism; Riboflavin metabolism; Vitamin B6 metabolism; Nicotinate and nicotinamide metabolism; Pantothenate and CoA biosynthesis; Biotin metabolism; Lipoic acid metabolism; Folate biosynthesis; Atrazine degradation; Porphyrin metabolism; Terpenoid backbone biosynthesis; Limonene degradation; Carotenoid biosynthesis; Pinene, camphor and geraniol degradation; Sesquiterpenoid and triterpenoid biosynthesis; Nitrogen metabolism; Sulfur metabolism; Caprolactam degradation; Biosynthesis of various plant secondary metabolites; Biosynthesis of unsaturated fatty acids; Biosynthesis of type II polyketide products
